Nitrogen Metabolism in Klebsiella pneumoniae
Subsystem of all_models_refined (auz107/DS_Lab), a genome-scale metabolic model of Klebsiella pneumoniae. It holds 6 reactions and 4 genes.

1. 4-(2-Aminoethyl)-1,2-benzenediol:oxygen oxidoreductase(deaminating)(flavin-containing), EC 1.4.3.21, 1.4.3.4, 1.4.9.2
   Dopamine + H2O + O2 => 3,4-Dihydroxyphenylacetaldehyde + Hydrogen peroxide + Ammonium  (periplasm)
   Genes: KPN_01467

2. NADH:flavorubredoxin oxidoreductase, EC 1.7.1.14
   H+ + NADH + 2 Nitric oxide => H2O + Nitrous oxide + NAD+  (cytosol)
   Genes: KPN_03045 and KPN_03046

3. nitric oxide dioxygenase, EC 1.14.12.17
   NADH + 2 Nitric oxide + 2 O2 => H+ + NAD+ + 2 Nitrate  (cytosol)
   Genes: KPN_02877

4. nitric oxide dioxygenase, EC 1.14.12.17
   NADPH + 2 Nitric oxide + 2 O2 => H+ + NADP+ + 2 Nitrate  (cytosol)
   Genes: KPN_02877

5. Phenethylamine oxidase, EC 1.4.3.21, 1.4.3.22, 1.4.3.4
   H2O + O2 + Phenethylamine => Hydrogen peroxide + Ammonium + Phenylacetaldehyde  (periplasm)
   Genes: KPN_01467

6. Tyramine:oxygen oxidoreductase(deaminating)(flavin-containing) (periplasm), EC 1.4.3.21, 1.4.3.22, 1.4.3.4
   H2O + O2 + Tyramine => 4-Hydroxyphenylacetaldehyde + Hydrogen peroxide + Ammonium  (periplasm)
   Genes: KPN_01467